One subsystem of 1234380.3 (emmamglass/PATHGENN), a genome-scale metabolic model of Cutibacterium acnes C1: 7 reactions and 2 genes.
The model file names no subsystems; reactions are grouped by the subsystem or pathway that their identifiers have in BiGG, VMH, KEGG or MetaCyc, so a group may be only a fragment of its pathway.
Gene identifiers with a prefix, such as pak:HMPREF0675_4955, appear to be sequence matches in KEGG and can belong to other species.

- (S)-Hydroxyoctanoyl-CoA <=> H2O + (2E)-Octenoyl-CoA in the cytosol. Enoyl-Coa Hydratase (C8:0) (EC 4.2.1.17, 4.2.1.74), encoded by pak:HMPREF0675_4955 or dex:HWD60_13890.
- (S)-Hydroxyhexanoyl-CoA <=> H2O + (2E)-Hexenoyl-CoA in the cytosol. Enoyl-Coa Hydratase (C6:0) (EC 4.2.1.-, 4.2.1.17, 4.2.1.74), encoded by pak:HMPREF0675_4955 or dex:HWD60_13890.
- (S)-3-Hydroxytetradecanoyl-CoA <=> H2O + (2E)-Tetradecenoyl-CoA in the cytosol. Enoyl-Coa Hydratase (C14:0) (EC 4.2.1.17, 4.2.1.74), encoded by pak:HMPREF0675_4955 or dex:HWD60_13890.
- (S)-3-Hydroxydodecanoyl-CoA <=> H2O + (2E)-Dodecenoyl-CoA in the cytosol. Enoyl-Coa Hydratase (C12:0) (EC 4.2.1.17, 4.2.1.74), encoded by pak:HMPREF0675_4955 or dex:HWD60_13890.
- (S)-Hydroxydecanoyl-CoA <=> H2O + (2E)-Decenoyl-CoA in the cytosol. Enoyl-Coa Hydratase (C10:0) (EC 4.2.1.17, 4.2.1.74), encoded by pak:HMPREF0675_4955 or dex:HWD60_13890.
- (S)-3-Hydroxyhexadecanoyl-CoA <=> H2O + (2E)-Hexadecenoyl-CoA in the cytosol. Enoyl-Coa Hydratase (C16:0) (EC 4.2.1.17, 4.2.1.74), encoded by pak:HMPREF0675_4955 or dex:HWD60_13890.
- (S)-3-Hydroxyacyl-CoA <=> trans-2-Enoyl-CoA + H2O in the cytosol. (3S)-3-Hydroxyacyl-CoA hydro-lyase (EC 4.2.1.-, 4.2.1.134, 4.2.1.17), encoded by dex:HWD60_13890.

Genes: pak:HMPREF0675_4955, dex:HWD60_13890

Subsystem: Fatty acid elongation